One subsystem of 1367477.3 (emmamglass/ProbioticsAndWomensHealth), a genome-scale metabolic model of Bacillus infantis NRRL B-14911: 22 reactions and 51 genes.
The model file names no subsystems; reactions are grouped by the subsystem or pathway that their identifiers have in BiGG, VMH, KEGG or MetaCyc, so a group may be only a fragment of its pathway.
The model names genes by KEGG entries, such as bif:N288_05050. These are probably homologs, not this organism's own genes.

1. 3-Hydroxyadipyl-Coa Dehydrogenase, EC 1.1.1.157, 1.1.1.35
   (3S)-3-Hydroxyadipyl-CoA + NAD ⇌ NADH + H+ + 3-Oxoadipyl-CoA  (cytosol)
   Genes: bif:N288_05050 or bif:N288_11290 or bif:N288_23945 or bif:N288_07825

2. Succinyl-CoA:acetyl-CoA C-acyltransferase, EC 2.3.1.-, 2.3.1.16, 2.3.1.174
   Succinyl-CoA + Acetyl-CoA ⇌ 3-Oxoadipyl-CoA + CoA  (cytosol)
   Genes: bif:N288_11580 or bif:N288_21210

3. N-Benzoylglycine amidohydrolase, EC 3.5.1.32
   Hippurate + H2O ⇌ Glycine + Benzoate  (cytosol)
   Genes: bapi:BBC0122_000760 or ngg:RG540_CH38170 or pke:DLD99_12650 or pacr:FXN63_24685 or ret:RHE_PC00005 or pht:BLM14_26100

4. 3-oxo-5,6-dehydrosuberyl-CoA thiolase, EC 2.3.1.16
   (5Z)-7-carboxy-3-oxohept-5-enoyl-CoA + CoA ⇌ 5-Carboxy-2-pentenoyl-CoA + Acetyl-CoA  (cytosol)
   Genes: bif:N288_07855 or bon:A361_06890 or bif:N288_11285

5. 2,3-Dehydroadipyl-Coa Hydratase, EC 4.2.1.17
   (3S)-3-Hydroxyadipyl-CoA ⇌ H2O + 5-Carboxy-2-pentenoyl-CoA  (cytosol)
   Genes: dex:HWD60_13890

6. 2-(1,2-Epoxy-1,2-Dihydrophenyl)Acetyl-Coa Isomerase, EC 5.3.3.18
   2-Oxepin-2(3H)-ylideneacetyl-CoA → 2-(1,2-Epoxy-1,2-dihydrophenyl)acetyl-CoA  (cytosol)
   Genes: bif:N288_07855 or bon:A361_06890 or bif:N288_11285

7. Caffeoyl-CoA O-methyltransferase, EC 2.1.1.104
   Caffeoyl-CoA + S-Adenosyl-L-methionine ⇌ Feruloyl-CoA + S-Adenosyl-homocysteine + H+  (cytosol)
   Genes: bif:N288_04360 or bce:BC4378

8. 2-phenylacetamide amidohydrolase, EC 3.5.1.4
   2-Phenylacetamide + H2O + H+ ⇌ PACT + NH3  (cytosol)
   Genes: pjd:Pjdr2_0528 or bif:N288_03180 or pbd:PBOR_08270 or bif:N288_03170 or paej:H70737_07045 or vei:Veis_0353 or lagg:B0E33_10030

9. Phenylacetate-Coa Ligase, EC 6.2.1.30
   ATP + CoA + PACT → PPi + AMP + 2 H+ + Phenylacetyl-CoA  (cytosol)
   Genes: bif:N288_11255 or dba:Dbac_1405 or carg:RSJ17_18315 or dov:DSCO28_35770 or dalk:DSCA_28400 or dwd:DSCW_47150

10. Phenylacetyl-Coa:Oxygen Oxidoreductase (1,2-Epoxidizing), EC 1.14.13.149
   Phenylacetyl-CoA + NADPH + O2 + H+ → H2O + NADP + 2-(1,2-Epoxy-1,2-dihydrophenyl)acetyl-CoA  (cytosol)
   Genes: chu:CHU_1564 or bif:N288_11270 or bif:N288_11275 or bif:N288_11265 or bif:N288_11260

11. R09840, EC 3.1.2.-
   H2O + Phenylacetyl-CoA → 2-phenylacetate + CoA + H+  (cytosol)
   Genes: ntr:B0W44_10965

12. phenylacetyl-CoA:quinone oxidoreductase, EC 1.17.5.1
   H2O + 2 Chinone + Phenylacetyl-CoA ⇌ Phenylglyoxylyl-CoA + 2 Quinol  (cytosol)
   Genes: shd:SUTH_01621

13. phenylglyoxylyl-CoA hydrolase, EC 3.1.2.25
   H2O + Phenylglyoxylyl-CoA → CoA + H+ + Benzoylformate  (cytosol)
   Genes: shd:SUTH_01621

14. 2-hydroxy-6-ketononotrienedioate hydrolase, EC 3.7.1.-, 3.7.1.14
   2-Hydroxy-6-ketononatrienedioate + H2O → Oxopent-4-enoate + H+ + Fumarate  (cytosol)
   Genes: este:HNV03_09340 or msd:MYSTI_02447 or bar:GBAA_3343

15. 2-oxopent-4-enoate hydratase, EC 4.2.1.80
   Oxopent-4-enoate + H2O ⇌ 4-Hydroxy-2-oxovalerate  (cytosol)
   Genes: aja:AJAP_01980

16. 2-Hydroxy-6-Oxonona-2,4-Diene-1,9-Dioate Succinylhydrolase, EC 3.7.1.-, 3.7.1.14
   2-Hydroxy-6-oxonona-2,4-diene-1,9-dioate + H2O → Succinate + H+ + Oxopent-4-enoate  (cytosol)
   Genes: este:HNV03_09340 or msd:MYSTI_02447 or bar:GBAA_3343

17. Aminephen-Rxn.P, EC 1.4.3.21, 1.4.3.4, 1.4.3.6
   Phenethylamine + H2O + O2 → NH3 + H2O2 + alpha-Tolualdehyde  (cytosol)
   Genes: bif:N288_11915

18. Phenylethylalcohol:NAD+ oxidoreductase, EC 1.1.1.1, 1.1.1.90
   alpha-Tolualdehyde + NADH + H+ ⇌ 2-phenylethanol + NAD  (cytosol)
   Genes: bif:N288_02325

19. Phenylalanine Transaminase, EC 2.6.1.1, 2.6.1.5, 2.6.1.57
   L-Glutamate + Phenylpyruvate ⇌ 2-Oxoglutarate + L-Phenylalanine  (cytosol)
   Genes: mdv:C5Q96_00430 or bif:N288_16855 or bif:N288_11540 or bif:N288_17010

20. D-Phenylalanine:2-oxoglutarate aminotransferase, EC 2.6.1.21
   D-Phenylalanine + 2-Oxoglutarate ⇌ Phenylpyruvate + D-Glutamate  (cytosol)
   Genes: bif:N288_20070

21. Phenylpyruvate Dioxygenase, EC 1.13.11.27
   O2 + Phenylpyruvate → 2-Hydroxyphenylacetate + CO2  (cytosol)
   Genes: bif:N288_11535

22. L-phenylalanine:NAD+ oxidoreductase (deaminating), EC 1.4.1.20
   H2O + NAD + L-Phenylalanine ⇌ Phenylpyruvate + NADH + NH3 + H+  (cytosol)
   Genes: bif:N288_11510

Genes: bif:N288_11580, bif:N288_21210, bif:N288_05050, bif:N288_11290, bif:N288_23945, bif:N288_07825, bapi:BBC0122_000760, ngg:RG540_CH38170, pke:DLD99_12650, pacr:FXN63_24685, ret:RHE_PC00005, pht:BLM14_26100, bif:N288_07855, bon:A361_06890, bif:N288_11285, bif:N288_04360, bce:BC4378, pjd:Pjdr2_0528, bif:N288_03180, pbd:PBOR_08270, bif:N288_03170, paej:H70737_07045, vei:Veis_0353, lagg:B0E33_10030, bif:N288_02325, dex:HWD60_13890, chu:CHU_1564, bif:N288_11270, bif:N288_11275, bif:N288_11265, bif:N288_11260, este:HNV03_09340, msd:MYSTI_02447, bar:GBAA_3343, mdv:C5Q96_00430, bif:N288_16855, bif:N288_11540, bif:N288_17010, ntr:B0W44_10965, bif:N288_11255, dba:Dbac_1405, carg:RSJ17_18315, dov:DSCO28_35770, dalk:DSCA_28400, dwd:DSCW_47150, bif:N288_11535, shd:SUTH_01621, bif:N288_20070, bif:N288_11915, bif:N288_11510, aja:AJAP_01980

Subsystem: Phenylalanine metabolism